SRR9222324.asm1 (Gibbons-Lab/2021_microbiome_course_data): Exchange and demand reactions
Organism: an organism or community that the file does not name
215 reactions.

Boundary reactions, cytosol, leaves the system: 2-Octaprenyl-6-hydroxyphenol; Molybdate; Siroheme.

Boundary reactions, extracellular space, both ways: 1,4-alpha-D-glucan; 1,5-Diaminopentane; 2,5-diketo-D-gluconate; 2-Dehydro-3-deoxy-D-gluconate; 2-Dehydro-D-gluconate; N 2 methyl 3 5 dinitrophenyl 4 methyl 3 5 dinitroaniline; 2 methylpropanoic acid; 2-Phosphoglycolate; N N bis 3 5 dinitrotolyl amine; 3-Methylbutanoic acid; 4-Aminobutanoate; 4-Amino-5-hydroxymethyl-2-methylpyrimidine; 4-Hydroxy-benzyl alcohol; Trans 4 Hydroxy L proline; 4 Oxopentanoate; 5-Dehydro-D-gluconate; 5'-deoxyribose; 5-Methylcytosine; L Arabinitol; Acetaldehyde; N-Acetyl-D-glucosamine; N-Acetyl-D-mannosamine; R Acetoin; Acetamide; Adenine; Ala L asp L; Ala L glu L; Ala-L-Thr-L; D-Alanine; L-Alanine; Ala-Gln; Ala-His; Ala-Leu; L-alanylglycine; D-Allose; N-Acetyl-D-glucosamine(anhydrous)N-Acetylmuramic acid; L-Arabinose; Arbutin 6-phosphate; Arbutin; L-Arginine; L-Ascorbate; L-Asparagine; Arsenite; Arsenate; L-Aspartate; Biotin; Butyrate (n-C4:0); Benzoate; Calcium; Cellulose (n=6 repeating units); Cellobiose; Choline; Choline sulfate; N,N'-diacetylchitobiose; Citrate; Chloride; Carboxymycobactin T (R=8 carbon, final carbon is carboxyl group); CO2; Carbon monoxide; Coenzyme A; Co2+; L-Carnitine; Cytosine; Copper; L-Cysteine; Cytidine; Dextrin; 4,5-dihydroxy-2,3-pentanedione; Deoxyribose; 1-deoxy-D-xylulose; Enterochelin; Formaldehyde; Fe2+; Iron (Fe3+); Ferrypyoverdine P putida KT2440 specific; Fe-enterobactin; Folate; Formate; Formamide; D-Fructose; Fumarate; Sn-Glycero-3-phosphoethanolamine; Beta D-Galactose; D-Galactose; Galactitol; D-Glucosamine; Glycolaldehyde; D-Glucose; L-Glutamine; L-Glutamate; Gly asn L; Gly asp L; Gly-Cys; Glycine; Gly-Gln; Gly glu L; Gly-Leu; Gly-Met; Gly-Phe; Gly pro L C7H12N2O3; Gly-Tyr; Glycine betaine; Glycerol 3-phosphate; Glycolate; Glycine-glycine-glutamine tripeptide; Reduced glutathione; Guanine; Hydrogen; H2O; Hydrogen sulfide; H+; Hydroxylamine; Bicarbonate; L-Histidine; Hexanoate (n-C6:0); Hypoxanthine; Isobutanol; L-Isoleucine; Indole; Myo-Inositol; Iron bound extracellular staphyloferrin A; Iron bound extracellular staphyloferrin B; Potassium; Lactose; L-Leucine; L-Lysine; Lysine-glutamine-glycine tripeptide; M-Xylene; D-Malate; L-Malate; Maltose; Maltoheptaose; Maltohexaose; Maltotriose; Maltotetraose; D-Mannose; 2(alpha-D-Mannosyl)-D-glycerate; Melibiose; Met L ala L C8H16N2O3S; D-Methionine; L-Methionine; L methionine R oxide; L Methionine S oxide; Magnesium; Manganese; D-Mannitol; Molybdate; Nitrogen; Ammonium; Nitrite.

Boundary reactions, extracellular space, both ways: Nitrate; Nitric oxide; O2; Octadecenoate (n-C18:1); Ornithine; P-methyltoluene; Phenylacetaldehyde; Phenylethyl alcohol; Phenethylamine; L-Phenylalanine; Protoheme; Phosphate; Propionate (n-C3:0); Propanoyl phosphate; Diphosphate; L-Proline; Proline-histidine-glutamine tripeptide; Putrescine; Pyridoxine; Pyoverdine P putida specific; Raffinose; D-Ribose; Riboflavin C17H20N4O6; L-Rhamnose; Sulfur; Salicylate; Salmochelin-S4; Salmochelin-S4-Fe-III; D-Sorbitol; Selenate; D-Serine; L-Serine; Serine-glutamine-glycine tripeptide; Selenite; Sulfate; Spermidine; Starch; Staphyloferrin A; Staphyloferrin B; Succinate; Sucrose; L-tartrate; Taurine; Tagatose; Thiamin; L-Threonine; Thymine; 2 4 6 Trinitrotoluene; Toluene; Trehalose; L-Tryptophan; Thiosulfate; Trithionate; L-Tyrosine; Undecaprenyl diphosphate; Undecaprenyl phosphate; Uracil; Urate; L-Valine; Xanthine; D-Xylose; Zinc.